oleate beta-oxidation (thioesterase-dependent, yeast) in Lachnobacterium bovis C6A12
Subsystem of Lachnobacterium_bovis_C6A12_[LacbovC6A12_FD]-draft (thh32/MiMiC2), a genome-scale metabolic model of Lachnobacterium bovis C6A12. It holds 5 reactions and 1 gene.

1. 3-cis-Dodecenoyl-CoA delta3-cis-delta2-trans-isomerase (rxn02869_c0), EC 5.3.3.8
   (3Z)-Dodecenoyl-CoA <=> H+ + (2E)-Dodecenoyl-CoA  (cytosol)
   Genes: scaffold00008_20719_19877
   KEGG R04100; MetaNetX MNXR108657

2. cis,cis-3,6-Dodecadienoyl-CoA delta3-cis-delta2-trans-isomerase (rxn03254_c0), EC 5.3.3.8
   cis,cis-3,6-Dodecadienoyl-CoA <=> trans,cis-Lauro-2,6-dienoyl-CoA  (cytosol)
   Genes: scaffold00008_20719_19877
   KEGG R04756; MetaNetX MNXR109096

3. hexadecenoyl-coa cis-trans isomerization (rxn08706_c0), EC 5.3.3.8
   Hexadecenoyl-CoA => H+ + (2E)-Hexadecenoyl-CoA  (cytosol)
   Genes: scaffold00008_20719_19877

4. Octadecenoyl-coa cis-trans isomerization (rxn09038_c0), EC 5.3.3.8
   Octadecenoyl-CoA => (2E)-Octadecenoyl-CoA  (cytosol)
   Genes: scaffold00008_20719_19877

5. tetradecenoyl-coa cis-trans isomerization (rxn09288_c0), EC 5.3.3.8
   Tetradecenoyl-CoA => H+ + (2E)-Tetradecenoyl-CoA  (cytosol)
   Genes: scaffold00008_20719_19877